Riboflavin metabolism in an organism or community that the file does not name
Subsystem of JB_bin_11_pep (JianfengLiu1/Biohydrogen_GEMs_iMeta), a genome-scale metabolic model of an organism or community that the file does not name. It holds 3 reactions and 3 genes.
The model file names no subsystems; reactions are grouped by the subsystem or pathway that their identifiers have in BiGG, VMH, KEGG or MetaCyc, so a group may be only a fragment of its pathway.

1. Acid phosphatase (FMN) (ACP1_FMN), EC 3.1.3.102, 3.1.3.2
   FMN C17H19N4O9P + H2O -> Phosphate + Riboflavin C17H20N4O6  (cytosol)
   Genes: JB_bin_11_GM000657
   Rhea 35587, 35588; KEGG R00548; MetaNetX MNXR95393

2. GTP cyclohydrolase II (GTPCII)
   GTP + 3 H2O -> 2 5 Diamino 6 hydroxy 4 5 phosphoribosylamino pyrimidine + Formate + 2 H+ + Diphosphate  (cytosol)
   Genes: JB_bin_11_GM001821
   MetaNetX MNXR100454

3. Diaminohydroxyphosphoribosylaminopyrimidine deaminase (DHPPDA)
   2 5 Diamino 6 hydroxy 4 5 phosphoribosylamino pyrimidine + H2O + H+ -> 5-Amino-6-(5'-phosphoribosylamino)uracil + Ammonium  (cytosol)
   Genes: JB_bin_11_GM001214
   MetaNetX MNXR97430

Genes: JB_bin_11_GM000657, JB_bin_11_GM001214, JB_bin_11_GM001821